Transport [c, n] in Saccharomyces cerevisiae S288C
Subsystem of The Consensus Genome-Scale Metabolic Model of Yeast (hongzhonglu/digital_cell_course), a genome-scale metabolic model of Saccharomyces cerevisiae S288C. It holds 49 reactions.

1. 1D-myo-inositol 1,3,4,5,6-pentakisphosphate diffusion
   myo-inositol 1,3,4,5,6-pentakisphosphate [cytoplasm] ⇌ myo-inositol 1,3,4,5,6-pentakisphosphate [nucleus]
   MetaNetX MNXR125284

2. 2-oxoglutarate transport
   2-oxoglutarate [cytoplasm] ⇌ 2-oxoglutarate [nucleus]
   MetaNetX MNXR95663

3. acetate transport
   acetate [cytoplasm] ⇌ acetate [nucleus]
   MetaNetX MNXR95431

4. acetyl-CoA transport
   acetyl-CoA [cytoplasm] ⇌ acetyl-CoA [nucleus]
   MetaNetX MNXR95223

5. ADP transport
   ADP [cytoplasm] ⇌ ADP [nucleus]
   MetaNetX MNXR95484

6. AMP transport
   AMP [nucleus] ⇌ AMP [cytoplasm]
   MetaNetX MNXR95830

7. ATP diffusion
   ATP [cytoplasm] ⇌ ATP [nucleus]
   MetaNetX MNXR96140

8. bicarbonate transport
   bicarbonate [cytoplasm] ⇌ bicarbonate [nucleus]
   MetaNetX MNXR100484

9. CDP transport
   CDP [cytoplasm] ⇌ CDP [nucleus]
   MetaNetX MNXR96562

10. CO2 transport
   CO2 [nucleus] ⇌ CO2 [cytoplasm]
   MetaNetX MNXR96810

11. coenzyme A transport
   CoA [cytoplasm] ⇌ CoA [nucleus]
   MetaNetX MNXR96815

12. dADP transport
   dADP [cytoplasm] ⇌ dADP [nucleus]
   MetaNetX MNXR97082

13. dCDP transport
   dCDP [cytoplasm] ⇌ dCDP [nucleus]
   MetaNetX MNXR97182

14. deamino-NAD+ diffusion
   deamido-NAD(+) [cytoplasm] ⇌ deamido-NAD(+) [nucleus]
   MetaNetX MNXR97625

15. dGDP transport
   dGDP [cytoplasm] ⇌ dGDP [nucleus]
   MetaNetX MNXR97314

16. dUDP diffusion
   dUDP [cytoplasm] ⇌ dUDP [nucleus]
   MetaNetX MNXR97812

17. dUMP transport
   dUMP [cytoplasm] ⇌ dUMP [nucleus]
   MetaNetX MNXR97813

18. GDP transport
   GDP [cytoplasm] ⇌ GDP [nucleus]
   MetaNetX MNXR100096

19. H+ diffusion
   H+ [cytoplasm] ⇌ H+ [nucleus]
   MetaNetX MNXR100765

20. hydrogen peroxide transport
   hydrogen peroxide [cytoplasm] ⇌ hydrogen peroxide [nucleus]
   MetaNetX MNXR98640

21. inositol hexakisphosphate transport
   myo-inositol hexakisphosphate [cytoplasm] ⇌ myo-inositol hexakisphosphate [nucleus]
   MetaNetX MNXR101585

22. L-glutamate transport
   L-glutamate [cytoplasm] ⇌ L-glutamate [nucleus]
   MetaNetX MNXR100301

23. L-glutamine transport
   L-glutamine [cytoplasm] ⇌ L-glutamine [nucleus]
   MetaNetX MNXR100259

24. nicotinamide diffusion
   nicotinamide [cytoplasm] ⇌ nicotinamide [nucleus]
   MetaNetX MNXR101918

25. NMN transport
   NMN [cytoplasm] ⇌ NMN [nucleus]
   MetaNetX MNXR101972

26. UMP transport
   UMP [cytoplasm] ⇌ UMP [nucleus]
   MetaNetX MNXR105127

27. water diffusion
   H2O [cytoplasm] ⇌ H2O [nucleus]
   MetaNetX MNXR98641

28. 1-phosphatidyl-1D-myo-inositol 4,5-bisphosphate (1-16:0, 2-16:1) transport, nucleus-cytoplasm
   1-phosphatidyl-1D-myo-inositol 4,5-bisphosphate (1-16:0, 2-16:1) [nucleus] ⇌ 1-phosphatidyl-1D-myo-inositol 4,5-bisphosphate (1-16:0, 2-16:1) [cytoplasm]

29. 1-phosphatidyl-1D-myo-inositol 4,5-bisphosphate (1-16:1, 2-16:1) transport, nucleus-cytoplasm
   1-phosphatidyl-1D-myo-inositol 4,5-bisphosphate (1-16:1, 2-16:1) [nucleus] ⇌ 1-phosphatidyl-1D-myo-inositol 4,5-bisphosphate (1-16:1, 2-16:1) [cytoplasm]

30. 1-phosphatidyl-1D-myo-inositol 4,5-bisphosphate (1-18:0, 2-16:1) transport, nucleus-cytoplasm
   1-phosphatidyl-1D-myo-inositol 4,5-bisphosphate (1-18:0, 2-16:1) [nucleus] ⇌ 1-phosphatidyl-1D-myo-inositol 4,5-bisphosphate (1-18:0, 2-16:1) [cytoplasm]

31. 1-phosphatidyl-1D-myo-inositol 4,5-bisphosphate (1-18:1, 2-16:1) transport, nucleus-cytoplasm
   1-phosphatidyl-1D-myo-inositol 4,5-bisphosphate (1-18:1, 2-16:1) [nucleus] ⇌ 1-phosphatidyl-1D-myo-inositol 4,5-bisphosphate (1-18:1, 2-16:1) [cytoplasm]

32. 1-phosphatidyl-1D-myo-inositol 4,5-bisphosphate (1-16:0, 2-18:1) transport, nucleus-cytoplasm
   1-phosphatidyl-1D-myo-inositol 4,5-bisphosphate (1-16:0, 2-18:1) [nucleus] ⇌ 1-phosphatidyl-1D-myo-inositol 4,5-bisphosphate (1-16:0, 2-18:1) [cytoplasm]

33. 1-phosphatidyl-1D-myo-inositol 4,5-bisphosphate (1-16:1, 2-18:1) transport, nucleus-cytoplasm
   1-phosphatidyl-1D-myo-inositol 4,5-bisphosphate (1-16:1, 2-18:1) [nucleus] ⇌ 1-phosphatidyl-1D-myo-inositol 4,5-bisphosphate (1-16:1, 2-18:1) [cytoplasm]

34. 1-phosphatidyl-1D-myo-inositol 4,5-bisphosphate (1-18:0, 2-18:1) transport, nucleus-cytoplasm
   1-phosphatidyl-1D-myo-inositol 4,5-bisphosphate (1-18:0, 2-18:1) [nucleus] ⇌ 1-phosphatidyl-1D-myo-inositol 4,5-bisphosphate (1-18:0, 2-18:1) [cytoplasm]

35. 1-phosphatidyl-1D-myo-inositol 4,5-bisphosphate (1-18:1, 2-18:1) transport, nucleus-cytoplasm
   1-phosphatidyl-1D-myo-inositol 4,5-bisphosphate (1-18:1, 2-18:1) [nucleus] ⇌ 1-phosphatidyl-1D-myo-inositol 4,5-bisphosphate (1-18:1, 2-18:1) [cytoplasm]

36. diglyceride (1-16:0, 2-16:1) transport, nucleus-cytoplasm
   diglyceride (1-16:0, 2-16:1) [nucleus] ⇌ diglyceride (1-16:0, 2-16:1) [cytoplasm]

37. diglyceride (1-16:1, 2-16:1) transport, nucleus-cytoplasm
   diglyceride (1-16:1, 2-16:1) [nucleus] ⇌ diglyceride (1-16:1, 2-16:1) [cytoplasm]

38. diglyceride (1-18:0, 2-16:1) transport, nucleus-cytoplasm
   diglyceride (1-18:0, 2-16:1) [nucleus] ⇌ diglyceride (1-18:0, 2-16:1) [cytoplasm]

39. diglyceride (1-18:1, 2-16:1) transport, nucleus-cytoplasm
   diglyceride (1-18:1, 2-16:1) [nucleus] ⇌ diglyceride (1-18:1, 2-16:1) [cytoplasm]

40. diglyceride (1-16:0, 2-18:1) transport, nucleus-cytoplasm
   diglyceride (1-16:0, 2-18:1) [nucleus] ⇌ diglyceride (1-16:0, 2-18:1) [cytoplasm]

41. diglyceride (1-16:1, 2-18:1) transport, nucleus-cytoplasm
   diglyceride (1-16:1, 2-18:1) [nucleus] ⇌ diglyceride (1-16:1, 2-18:1) [cytoplasm]

42. diglyceride (1-18:0, 2-18:1) transport, nucleus-cytoplasm
   diglyceride (1-18:0, 2-18:1) [nucleus] ⇌ diglyceride (1-18:0, 2-18:1) [cytoplasm]

43. diglyceride (1-18:1, 2-18:1) transport, nucleus-cytoplasm
   diglyceride (1-18:1, 2-18:1) [nucleus] ⇌ diglyceride (1-18:1, 2-18:1) [cytoplasm]

44. ADP-ribose transport
   ADP-ribose [cytoplasm] ⇌ ADP-ribose [nucleus]
   MetaNetX MNXR95481
   Note: added after Gapfilling (PR #185); unknown transporter

45. UDP transport
   UDP [cytoplasm] ⇌ UDP [nucleus]
   MetaNetX MNXR105076
   Note: added after Gapfilling (PR #185); unknown transporter

46. TRX1 disulphide transport
   TRX1 disulphide [cytoplasm] ⇌ TRX1 disulphide [nucleus]
   MetaNetX MNXR104921
   Note: added after Gapfilling (PR #185); seed:rxn13406; unknown transporter

47. (R)-acetoin transport
   (R)-acetoin [cytoplasm] + H+ [cytoplasm] ⇌ H+ [nucleus] + (R)-acetoin [nucleus]
   MetaNetX MNXR95426
   Note: added after Gapfilling (PR #185); unknown transporter

48. S-adenosyl-L-methionine transport
   S-adenosyl-L-methionine [cytoplasm] ⇌ S-adenosyl-L-methionine [nucleus]
   MetaNetX MNXR95809
   Note: added after Gapfilling (PR #185); seed:rxn09784;unknown transporter

49. polyphosphate transport, c-n
   H+ [cytoplasm] + polyphosphate [cytoplasm] ⇌ H+ [nucleus] + polyphosphate [nucleus]
   Note: Volatile esters and polyphosphate curation (PR #337)